AGORA2 Staphylococcus aureus M1275: Glutathione metabolism
Organism: Staphylococcus aureus M1275
6 reactions and 4 genes.

- L-3-Cyanoalanine + L-glutamate + proton ⇌ gamma-Glutamyl-beta-cyanoalanine + Water in the cytosol. (5-Glutamyl)-peptide:amino-acid 5-glutamyltransferase (EC 2.3.2.2), encoded by WWI_RS04870. MetaNetX MNXR74185.
- L-3-Cyanoalanine + L-glutamate + 2 proton → gamma-Glutamyl-3-aminopropiononitrile + Carbon dioxide + Water in the cytosol. (5-Glutamyl)-peptide:amino-acid 5-glutamyltransferase (EC 2.3.2.2), encoded by WWI_RS04870. MetaNetX MNXR79647.
- L-cysteinylglycine + Water → L-cysteine + Glycine in the cytosol. Alanyl Aminopeptidase (Cys-Gly) (EC 3.4.11.1, 3.4.11.2, 3.4.11.23, 3.4.13.-, 3.4.13.18), encoded by WWI_RS13415 or WWI_RS08620 or WWI_RS11510. Rhea 28786; KEGG R00899; MetaNetX MNXR95828.
- ATP + L-cysteine + L-glutamate → ADP + gamma-L-Glutamyl-L-cysteine + proton + hydrogenphosphate in the cytosol. Gamma-Glutamylcysteine Synthetase (EC 6.3.2.2), no gene assigned. Rhea 13288; KEGG R00894; MetaNetX MNXR100074.
- ATP + gamma-L-Glutamyl-L-cysteine + Glycine → ADP + Reduced glutathione + proton + hydrogenphosphate in the cytosol. Glutathione Synthetase (EC 6.3.2.3), no gene assigned. Rhea 13560; KEGG R00497; MetaNetX MNXR100450.
- L-cysteinylglycine + L-glutamate → Reduced glutathione + Water in the cytosol. Gamma-glutamyltransferase (EC 2.3.2.2), encoded by WWI_RS04870. MetaNetX MNXR31648.